# Phosphatidylethanolamine Biosynthesis PE(20:4(5Z,8Z,11Z,14Z)/18:1(11Z)) (PW133176)

Organism: Mus musculus
Category: Metabolic
Propagated by homology from PW016426

## Summary
Phosphatidylethanolamines (PE) are a class of phospholipids that incorporate a phosphoric acid headgroup into a diacylglycerol backbone. They are the second most abundant phospholipid in eukaryotic cell membranes, and contrary to phosphatidylcholine, it is concentrated with phosphatidylserine in the cell membrane's inner leaflet. In Homo sapiens, there exist two phosphatidylethanolamine biosynthesis pathways. In the visualization, all enzymes that are dark green in colour are membrane-localized. The first pathway synthesizes phosphatidylethanolamine from ethanolamine via the Kennedy pathway. First, the cytosol-localized enzyme choline/ethanolamine kinase catalyzes the conversion of choline into phosphocholine. Second, choline-phosphate cytidylyltransferase, localized to the endoplasmic reticulum membrane, catalyzes the conversion of phosphocholine to CDP-choline. Last, choline/ethanolaminephosphotransferase catalyzes phosphatidylcholine biosynthesis from CDP-choline. It requires either magnesium or manganese ions as cofactors. Phosphatidylethanolamine is also synthesized from phosphatidylserine at the mitochondrial inner membrane by phosphatidylserine decarboxylase. Phosphatidylserine, itself, is synthesized using a base-exchange reaction with phosphatidylcholine. This reaction is catalyzed by phosphatidylserine synthase which is located in the endoplasmic reticulum membrane.

## Proteins
Ethanolamine-phosphate cytidylyltransferase (Pcyt2, Q922E4)

## Metabolites
Adenosine diphosphate; Adenosine triphosphate; Carbon dioxide; CDP-ethanolamine; Choline; Cytidine monophosphate; Cytidine triphosphate; DG(20:4(5Z,8Z,11Z,14Z)/18:1(11Z)/0:0); Ethanolamine; Hydrogen Ion; L-Serine; O-Phosphoethanolamine; PC(20:4(5Z,8Z,11Z,14Z)/18:1(11Z)); PE(20:4(5Z,8Z,11Z,14Z)/18:1(11Z)); Phosphatidylcholine; PS(20:4(5Z,8Z,11Z,14Z)/18:1(11Z)); Pyrophosphate

## Reactions among these elements
1. Ethanolamine + Adenosine triphosphate => O-Phosphoethanolamine + Adenosine diphosphate + Hydrogen Ion; enzyme: Choline/ethanolamine kinase (Chka)
2. Cytidine triphosphate + O-Phosphoethanolamine => Pyrophosphate + CDP-ethanolamine; enzyme: Ethanolamine-phosphate cytidylyltransferase (Pcyt2)
3. CDP-ethanolamine + DG(20:4(5Z,8Z,11Z,14Z)/18:1(11Z)/0:0) => Cytidine monophosphate + PE(20:4(5Z,8Z,11Z,14Z)/18:1(11Z)); enzyme: Choline/ethanolaminephosphotransferase
4. PC(20:4(5Z,8Z,11Z,14Z)/18:1(11Z)) + L-Serine => Choline + PS(20:4(5Z,8Z,11Z,14Z)/18:1(11Z)); enzyme: Phosphatidylserine synthase
5. PS(20:4(5Z,8Z,11Z,14Z)/18:1(11Z)) => PE(20:4(5Z,8Z,11Z,14Z)/18:1(11Z)) + Carbon dioxide; enzyme: Phosphatidylserine decarboxylase